Dioxin degradation in Methanosarcina mazei Tuc01
Subsystem of Path2Models BMID000000142547, a genome-scale metabolic model of Methanosarcina mazei Tuc01. It holds 4 reactions and 1 gene.
The model assigns no subsystems; reactions are grouped by the KEGG pathway of their KEGG reaction, so a group may be only a fragment of its pathway. Arrows are two-way because the pipeline did not curate directions.

1. biphenyl,NADH2:oxygen oxidoreductase (2,3-hydroxylating) (MNXR6788_i), EC 1.14.12.18
   H(+) + NADH(2-) + biphenyl + dioxygen <=> (1S,2R)-3-phenylcyclohexa-3,5-diene-1,2-diol + NAD(+)  (intracellular)
   Genes: MMTUC01_RS15685 [MmTuc01_3438]

2. biphenyl,NADH:oxygen oxidoreductase (2,3-hydroxylating) (MNXR15995_i), EC 1.14.12.18
   H(+) + biphenyl + dioxygen + NADPH <=> (1S,2R)-3-phenylcyclohexa-3,5-diene-1,2-diol + NADP(+)  (intracellular)
   Genes: MMTUC01_RS15685 [MmTuc01_3438]

3. R05262 (MNXR15994_i), EC 1.14.12.18
   H(+) + dioxygen + NADPH + 4-chlorobiphenyl <=> NADP(+) + (1S,2R)-3-(4-chlorophenyl)cyclohexa-3,5-diene-1,2-diol  (intracellular)
   Genes: MMTUC01_RS15685 [MmTuc01_3438]

4. biphenyl,NADH:oxygen oxidoreductase (2,3-hydroxylating) (MNXR15993_i), EC 1.14.12.18
   H(+) + NADH(2-) + dioxygen + 4-chlorobiphenyl <=> (1S,2R)-3-(4-chlorophenyl)cyclohexa-3,5-diene-1,2-diol + NAD(+)  (intracellular)
   Genes: MMTUC01_RS15685 [MmTuc01_3438]